Tryptophan metabolism in [Firmicutes] bacterium CAG:536 (metagenomic species pangenome msp_0938)
Subsystem of Gut microbiome atlas model msp_0938, a genome-scale metabolic model of [Firmicutes] bacterium CAG:536 (metagenomic species pangenome msp_0938). It holds 4 reactions.
The model file names no subsystems; reactions are grouped by the subsystem or pathway that their identifiers have in BiGG, VMH, KEGG or MetaCyc, so a group may be only a fragment of its pathway.

reaction | equation | compartment | EC | gene rule | PMID
L-Tryptophan:oxygen 2-oxidoreductase(decarboxylating) | O2 + L-Tryptophan → H2O + CO2 + Indole-3-acetamide | cytosol | 1.13.12.3 | - | -
Indole-3-acetaldehyde:NAD+ oxidoreductase | H2O + NAD + Indoleacetaldehyde → NADH + 2 H+ + Indoleacetate | cytosol | 1.2.1.3 | - | -
3-Indoleacetonitrile aminohydrolase | 2 H2O + 3-Indoleacetonitrile ⇌ NH3 + Indoleacetate | cytosol | 3.5.5.1 | - | -
5-Hydroxyindoleacetaldehyde:NAD+ oxidoreductase | H2O + NAD + 5-Hydroxyindoleacetaldehyde → NADH + 2 H+ + 5-Hydroxyindoleacetate | cytosol | 1.2.1.3 | - | -